Taurine and hypotaurine metabolism in [Clostridium] sp. CAG:269 (metagenomic species pangenome msp_0578)
Subsystem of Gut microbiome atlas model msp_0578, a genome-scale metabolic model of [Clostridium] sp. CAG:269 (metagenomic species pangenome msp_0578). It holds 3 reactions.
The model file names no subsystems; reactions are grouped by the subsystem or pathway that their identifiers have in BiGG, VMH, KEGG or MetaCyc, so a group may be only a fragment of its pathway.

reaction | equation | compartment | EC | gene rule | PMID
Acetyl-CoA:orthophosphate acetyltransferase | Phosphate + Acetyl-CoA + H+ <-> CoA + Acetylphosphate | cytosol | 2.3.1.8 | - | -
ATP:acetate phosphotransferase | ADP + Acetylphosphate -> ATP + Acetate + H+ | cytosol | 2.7.2.1, 2.7.2.15 | - | -
Taurine:2-oxoglutarate aminotransferase | 2-Oxoglutarate + Taurine <-> L-Glutamate + Sulfoacetaldehyde | cytosol | 2.6.1.55 | - | -